SsalmonicidaATCC50377 (maureencarey/paradigm): Intracellular demand
Organism: an organism or community that the file does not name
1 reaction.
The model file names no subsystems; reactions are grouped by the subsystem or pathway that their identifiers have in BiGG, VMH, KEGG or MetaCyc, so a group may be only a fragment of its pathway.

Boundary reactions, cytoplasm, leaves the system: biomass.